One subsystem of NbombycisCQ1 (maureencarey/paradigm), a genome-scale metabolic model of an organism or community that the file does not name: 5 reactions and 6 genes.
The model file names no subsystems; reactions are grouped by the subsystem or pathway that their identifiers have in BiGG, VMH, KEGG or MetaCyc, so a group may be only a fragment of its pathway.

reaction | equation | compartment | EC | gene rule | PMID
Aminopeptidase (pro-gly) | H2O + L-Prolinylglycine => Glycine + L-Proline | cytoplasm | - | NBO_41g0003-t26_1-p1 or NBO_508g0010-t26_1-p1 | -
Deoxyhypusine synthase  cytosolicmitochondrial | H2O + Ubiquinone 6 + Spermidine => 1 3 Diaminopropane + 4-Aminobutanal + Ubiquinol 6 | cytoplasm | - | NBO_665g0001-t26_1-p1 | -
Putrescine Transaminase | 2-Oxoglutarate + Putrescine => 4-Aminobutanal + L-Glutamate | cytoplasm | 2.6.1.82, 2.6.1.29 | NBO_240g0001-t26_1-p1 | -
2-keto-4-methylthiobutyrate transamination | 2-keto-4-methylthiobutyrate + L-Glutamate => 2-Oxoglutarate + L-Methionine | cytoplasm | 2.6.1.5, 2.6.1.57 | NBO_201g0001 | -
Ornithine transaminase | 2-Oxoglutarate + Ornithine => L-Glutamate 5-semialdehyde + L-Glutamate | cytoplasm | 2.6.1.13 | NBO_240g0001 | -

Subsystem: Arginine and proline metabolism